EMBL GEMs Serratia rubidaea 1122: Aromatic Acid Breakdown
Organism: Serratia rubidaea 1122
3 reactions and 11 genes.
The model file names no subsystems; reactions are grouped by the subsystem or pathway that their identifiers have in BiGG, VMH, KEGG or MetaCyc, so a group may be only a fragment of its pathway.

1. HPA permease (3HOXPACt2pp)
   H+ [periplasm] + 3 Hydroxyphenylacetic acid [periplasm] -> H+ [cytosol] + 3 Hydroxyphenylacetic acid [cytosol]
   Genes: WP_061325145.1 or WP_071889269.1

2. HPA monooxygenase (3HPAOX), EC 1.14.14.9
   H+ + NADH + O2 + 3 Hydroxyphenylacetic acid -> H2O + NAD+ + 3-4-Dihydroxyphenylacetate  (cytosol)
   Genes: (hpaB [WP_015670789_1] and hpaC [WP_015670790_1]) or (thiD [WP_054305323_1] and WP_061322567.1)

3. Phenylacetic acid transport via outer membrane porin (PACt1)
   Phenylacetic acid [extracellular space] <-> Phenylacetic acid [periplasm]
   Genes: ompC [WP_054304981_1] or mak [WP_054306573_1] or WP_061322692.1 or WP_061323653.1 or WP_061324456.1

Genes: WP_061325145.1, WP_071889269.1, hpaB, hpaC, thiD, WP_061322567.1, ompC, mak, WP_061322692.1, WP_061323653.1, WP_061324456.1